Cardiolipin Biosynthesis CL(a-13:0/i-13:0/i-15:0/18:2(9Z,11Z))[rac] (SMP0379632)

Organism: Homo sapiens
Category: Metabolite Pathway / Metabolic

Description
Cardiolipin (CL) is an important component of the inner mitochondrial membrane where it constitutes about 20% of the total lipid composition. It is essential for the optimal function of numerous enzymes that are involved in mitochondrial energy metabolism (Wikipedia). Cardiolipin biosynthesis occurs mainly in the mitochondria, but there also exists an alternative synthesis route for CDP-diacylglycerol that takes place in the endoplasmic reticulum. This second route may supplement this pathway. All membrane-localized enzymes are coloured dark green in the image. First, dihydroxyacetone phosphate (or glycerone phosphate) from glycolysis is used by the cytosolic enzyme glycerol-3-phosphate dehydrogenase [NAD(+)] to synthesize sn-glycerol 3-phosphate. Second, the mitochondrial outer membrane enzyme glycerol-3-phosphate acyltransferase esterifies an acyl-group to the sn-1 position of sn-glycerol 3-phosphate to form 1-acyl-sn-glycerol 3-phosphate (lysophosphatidic acid or LPA). Third, the enzyme 1-acyl-sn-glycerol-3-phosphate acyltransferase converts LPA into phosphatidic acid (PA or 1,2-diacyl-sn-glycerol 3-phosphate) by esterifying an acyl-group to the sn-2 position of the glycerol backbone. PA is then transferred to the inner mitochondrial membrane to continue cardiolipin synthesis. Fourth, magnesium-dependent phosphatidate cytidylyltransferase catalyzes the conversion of PA into CDP-diacylglycerol. Fifth, CDP-diacylglycerol--glycerol-3-phosphate 3-phosphatidyltransferase synthesizes phosphatidylglycerophosphate (PGP). Sixth, phosphatidylglycerophosphatase and protein-tyrosine phosphatase dephosphorylates PGP to form phosphatidylglycerol (PG). Last, cardiolipin synthase catalyzes the synthesis of cardiolipin by transferring a phosphatidyl group from a second CDP-diacylglycerol to PG. It requires a divalent metal cation cofactor.

Reactions among these elements
1. Dihydroxyacetone phosphate + NADH => Glycerol 3-phosphate + NAD; catalyst: Glycerol-3-phosphate dehydrogenase [NAD(+)], cytoplasmic (GPD1)
2. Anteisotridecanoyl-CoA + Glycerol 3-phosphate => Coenzyme A + LysoPA(a-13:0/0:0); catalyst: Glycerol-3-phosphate acyltransferase (GPAM)
3. LysoPA(a-13:0/0:0) + Isotridecanoyl-CoA => PA(a-13:0/i-13:0) + Coenzyme A; catalyst: 1-Acyl-sn-glycerol-3-phosphate acyltransferase epsilon (AGPAT5)
4. Cytidine triphosphate + PA(a-13:0/i-13:0) => Pyrophosphate + CDP-DG(a-13:0/i-13:0); catalyst: Phosphatidate cytidylyltransferase 2 (CDS2)
5. CDP-DG(a-13:0/i-13:0) + Glycerol 3-phosphate => PGP(a-13:0/i-13:0) + Cytidine monophosphate; catalyst: CDP-diacylglycerol--glycerol-3-phosphate 3-phosphatidyltransferase, mitochondrial (PGS1)

Proteins
Glycerol-3-phosphate dehydrogenase [NAD(+)], cytoplasmic (GPD1, P21695); 1-Acyl-sn-glycerol-3-phosphate acyltransferase epsilon (AGPAT5, Q9NUQ2); Phosphatidate cytidylyltransferase 2 (CDS2, O95674); CDP-diacylglycerol--glycerol-3-phosphate 3-phosphatidyltransferase, mitochondrial (PGS1, Q32NB8); Phosphatidylglycerophosphatase and protein-tyrosine phosphatase 1 (PTPMT1, Q8WUK0); Cardiolipin synthase (CRLS1, Q9UJA2); Glycerol-3-phosphate acyltransferase

Genes in the diagram
GPAM

Metabolites
Anteisotridecanoyl-CoA; CDP-DG(a-13:0/i-13:0); CDP-DG(i-15:0/18:2(9Z,11Z)); Coenzyme A; Cytidine monophosphate; Cytidine triphosphate; Dihydroxyacetone phosphate; Glycerol 3-phosphate; Hydrogen Ion; Isotridecanoyl-CoA; LysoPA(a-13:0/0:0); NAD; NADH; PA(a-13:0/i-13:0); PG(16:0/16:0); PGP(a-13:0/i-13:0); Phosphate; Pyrophosphate; Water

References
PMID 16678169, PMID 21173190, PMID 22409430, PMID 16460752, PMID 24549054, PMID 7772607, PMID 14702039, PMID 17974005